Oxidative Phosphorylation in an organism or community that the file does not name
Subsystem of CP038001 (sDiegoMart/coralme), a genome-scale metabolic model of an organism or community that the file does not name. It holds 15 reactions and 43 genes.
The model file names no subsystems; reactions are grouped by the subsystem or pathway that their identifiers have in BiGG, VMH, KEGG or MetaCyc, so a group may be only a fragment of its pathway.

1. ATP synthase (four protons for one ATP) (periplasm) (ATPS4rpp), EC 3.6.3.14
   ADP [cytosol] + Phosphate [cytosol] + 4 H+ [periplasm] → ATP [cytosol] + H2O [cytosol] + 3 H+ [cytosol]
   Genes: G_PA14_73260 [DCC84_34195] and G_PA14_73310 [DCC84_34215] and G_PA14_73230 [DCC84_34180] and G_PA14_73240 [DCC84_34185] and G_PA14_73300 [DCC84_34210] and G_PA14_73290 [DCC84_34205] and G_PA14_73250 [DCC84_34190] and G_PA14_73280 [DCC84_34200] and G_PA14_73320 [DCC84_34220]
   MetaNetX MNXR96136

2. Ubiquinol   cytochrome c reductase (CYO1_KT), EC 1.10.2.2
   2 H+ [cytosol] + Ubiquinol-8 [cytosol] + 2 Ferricytochrome c [cytosol] → 2 H+ [periplasm] + Ubiquinone-8 [cytosol] + 2 Ferrocytochrome c [cytosol]
   Genes: G_PA14_57570 [DCC84_29000] and G_PA14_57560 [DCC84_28995] and G_PA14_57540 [DCC84_28990]
   MetaNetX MNXR96964

3. Glycerol-3-phosphate dehydrogenase (ubiquinone-8) (G3PD5), EC 1.1.5.3
   Glycerol 3-phosphate + Ubiquinone-8 → Dihydroxyacetone phosphate + Ubiquinol-8  (cytosol)
   Genes: G_PA14_17930 [DCC84_27710]
   Rhea 28751, 28752; MetaNetX MNXR99880

4. Glucose dehydrogenase (ubiquinone-8 as acceptor) (periplasm) (GLCDpp), EC 1.1.5.2
   H2O [periplasm] + Ubiquinone-8 [cytosol] + D-Glucose [periplasm] → H+ [periplasm] + Ubiquinol-8 [cytosol] + D-Gluconate [periplasm]
   Genes: G_PA14_34970 [DCC84_05280]
   MetaNetX MNXR100177

5. L-Lactate dehydrogenase (ubiquinone) (L_LACD2), EC 1.1.2.3
   L-Lactate + Ubiquinone-8 → Pyruvate + Ubiquinol-8  (cytosol)
   Genes: G_PA14_63090 [DCC84_26865]
   MetaNetX MNXR101273

6. NADH dehydrogenase (ubiquinone-8 & 3 protons) (periplasm) (NADH16pp), EC 1.6.5.3
   4 H+ [cytosol] + NADH [cytosol] + Ubiquinone-8 [cytosol] → NAD+ [cytosol] + 3 H+ [periplasm] + Ubiquinol-8 [cytosol]
   Genes: G_PA14_30020 [DCC84_21595] and G_PA14_30010 [DCC84_21600] and G_PA14_29990 [DCC84_21605] and G_PA14_29980 [DCC84_21610] and G_PA14_29970 [DCC84_21615] and G_PA14_29940 [DCC84_21620] and G_PA14_29930 [DCC84_21625] and G_PA14_29920 [DCC84_21630] and G_PA14_29900 [DCC84_21635] and G_PA14_29890 [DCC84_21640] and G_PA14_29880 [DCC84_21645] and G_PA14_29860 [DCC84_21650] and G_PA14_29850 [DCC84_21655]
   MetaNetX MNXR101864

7. NADH dehydrogenase (ubiquinone-8 ) (NADH5), EC 1.6.5.2, 1.6.99.3
   H+ + NADH + Ubiquinone-8 → NAD+ + Ubiquinol-8  (cytosol)
   Genes: G_PA14_58870 [DCC84_29310] or G_PA14_65760 [DCC84_13290]
   Rhea 29107, 29108; MetaNetX MNXR101872

8. NADPH Quinone Reductase (Ubiquinone-8) (NADPHQR2), EC 1.6.5.2, 1.6.5.5
   H+ + NADPH + Ubiquinone-8 → NADP+ + Ubiquinol-8  (cytosol)
   Genes: G_PA14_00250 [DCC84_00120] or G_PA14_65760 [DCC84_13290]
   Rhea 29111, 29112; MetaNetX MNXR101891

9. NAD transhydrogenase (NADTRHD), EC 1.6.1.1, 1.6.1.2, 1.6.1.3
   NAD+ + NADPH → NADH + NADP+  (cytosol)
   Genes: G_PA14_25390 [DCC84_08820]
   Rhea 11692, 11693; KEGG R00112; MetaNetX MNXR101898

10. NAD(P) transhydrogenase (periplasm) (THD2pp), EC 1.6.1.1, 1.6.1.2
   NADH [cytosol] + NADP+ [cytosol] + 2 H+ [periplasm] → 2 H+ [cytosol] + NAD+ [cytosol] + NADPH [cytosol]
   Genes: G_PA14_02470 [DCC84_00570] and G_PA14_02450 [DCC84_00580] and G_PA14_02460 [DCC84_00575]
   MetaNetX MNXR104805

11. Thioredoxin reductase (NADPH) (TRDR), EC 1.6.4.5, 1.8.1.9
   H+ + NADPH + Oxidized thioredoxin → NADP+ + Reduced thioredoxin  (cytosol)
   Genes: (G_PA14_69200 [DCC84_32610] and G_PA14_53290 [DCC84_04830]) or (G_PA14_53290 [DCC84_04830] and G_PA14_69200 [DCC84_32610])
   KEGG R02016; MetaNetX MNXR104766

12. Succinate dehydrogenase (irreversible) (SUCDi), EC 1.3.5.1, 1.3.5.4
   Succinate + Ubiquinone-8 → Fumarate + Ubiquinol-8  (cytosol)
   Genes: G_PA14_44020 [DCC84_24365] and G_PA14_44030 [DCC84_24370] and G_PA14_44050 [DCC84_24375] and G_PA14_44060 [DCC84_24380]
   Rhea 29187, 29188; MetaNetX MNXR99641

13. Succinate dehydrogenase (irreversible) (SUCDi_q9), EC 1.3.5.1, 1.3.5.4
   Succinate + Ubiquinone-9 → Fumarate + Ubiquinol-9  (cytosol)
   Genes: G_PA14_44020 [DCC84_24365] and G_PA14_44030 [DCC84_24370] and G_PA14_44050 [DCC84_24375] and G_PA14_44060 [DCC84_24380]
   Rhea 29187, 29188; MetaNetX MNXR99641

14. Nitrite Reductase (NADH) (NTRIR2x), EC 1.7.1.15, 1.7.1.4
   5 H+ + 3 NADH + Nitrite → 2 H2O + Ammonium + 3 NAD+  (cytosol)
   Genes: G_PA14_41530 [DCC84_08345] and G_PA14_41540 [DCC84_08340]
   Rhea 24628, 24629; KEGG R00787; MetaNetX MNXR102062

15. Glucose dehydrogenase (ubiquinone-8 as acceptor) (periplasm) (GLCDpp_q9), EC 1.1.5.2
   H2O [periplasm] + D-Glucose [periplasm] + Ubiquinone-9 [cytosol] → H+ [periplasm] + D-Gluconate [periplasm] + Ubiquinol-9 [cytosol]
   Genes: G_PA14_34970 [DCC84_05280]
   MetaNetX MNXR100177

Genes: G_PA14_73260, G_PA14_73310, G_PA14_73230, G_PA14_73240, G_PA14_73300, G_PA14_73290, G_PA14_73250, G_PA14_73280, G_PA14_73320, G_PA14_57570, G_PA14_57560, G_PA14_57540, G_PA14_17930, G_PA14_34970, G_PA14_63090, G_PA14_30020, G_PA14_30010, G_PA14_29990, G_PA14_29980, G_PA14_29970, G_PA14_29940, G_PA14_29930, G_PA14_29920, G_PA14_29900, G_PA14_29890, G_PA14_29880, G_PA14_29860, G_PA14_29850, G_PA14_58870, G_PA14_65760, G_PA14_00250, G_PA14_25390, G_PA14_02470, G_PA14_02450, G_PA14_02460, G_PA14_69200, G_PA14_53290, G_PA14_44020, G_PA14_44030, G_PA14_44050, G_PA14_44060, G_PA14_41530, G_PA14_41540